Methionine Metabolism in Escherichia coli (genome 562.15191)
Subsystem of BiGGr 562_15191, a genome-scale metabolic model of Escherichia coli (genome 562.15191). It holds 14 reactions and 10 genes.
The model file names no subsystems; reactions are grouped by the subsystem or pathway that their identifiers have in BiGG, VMH, KEGG or MetaCyc, so a group may be only a fragment of its pathway.

1. homoserine O-succinyltransferase (HSST), EC 2.3.1.46
   L-homoserine + succinyl-CoA(5-) -> coenzyme A(4-) + O-succinyl-L-homoserinate(1-)  (cytosol)
   Genes: GHDKKOLI_04357

2. L-amino acid N-acyltransferase (METNA)
   acetyl-CoA(4-) + L-methionine <-> N-acetyl-L-methionine(1-) + coenzyme A(4-) + hydron  (cytosol)
   Genes: GHDKKOLI_01706

3. O-succinylhomoserine lyase (L-cysteine) (SHSL1), EC 2.5.1.48
   L-cysteine zwitterion + O-succinyl-L-homoserinate(1-) -> L-cystathionine + hydron + succinate(2-)  (cytosol)
   Genes: GHDKKOLI_04284

4. cystathionine b-lyase (CYSTL), EC 4.4.1.8
   L-cystathionine + H2O -> L-homocysteine zwitterion + ammonium + pyruvate  (cytosol)
   Genes: GHDKKOLI_03317 or GHDKKOLI_01854

5. homocysteine S-methyltransferase (HCYSMT), EC 2.1.1, 2.1.1.10
   (S)-S-adenosyl-L-methionine + L-homocysteine zwitterion -> S-adenosyl-L-homocysteine zwitterion + hydron + L-methionine  (cytosol)
   Genes: GAP

6. S-adenosylhomocysteine nucleosidase (AHCYSNS), EC 3.2.2.9
   S-adenosyl-L-homocysteine zwitterion + H2O -> adenine + S-(5-deoxy-D-ribos-5-yl)-L-homocysteine  (cytosol)
   Genes: GHDKKOLI_00156

7. S-ribosylhomocysteine cleavage enzyme (RHCCE), EC 4.4.1.21
   S-(5-deoxy-D-ribos-5-yl)-L-homocysteine -> (S)-4,5-dihydroxypentane-2,3-dione + L-homocysteine zwitterion  (cytosol)
   Genes: GHDKKOLI_02903

8. autoinducer-2 kinase (AI2K)
   ATP(4-) + (S)-4,5-dihydroxypentane-2,3-dione -> ADP(3-) + (2S)-2-hydroxy-3,4-diketopentyl phosphate(2-) + hydron  (cytosol)
   Genes: GHDKKOLI_00283

9. 4,5-dihydroxy-2,3-pentanedione cyclization (spontaneous) (DHPTDCs2)
   (S)-4,5-dihydroxypentane-2,3-dione -> (2R,4S)-2-methyl-2,4-dihydroxydihydrofuran-3-one  (cytosol)
   Genes: none (spontaneous)

10. (2R,4S)-2-methyl-2,3,3,4-tetrahydroxytetrahydrofuran synthesis (spontaneous) (MTHTHFSs)
   H2O + (2R,4S)-2-methyl-2,4-dihydroxydihydrofuran-3-one -> (2R,4S)-2-methyltetrahydrofuran-2,3,3,4-tetrol  (cytosol)
   Genes: none (spontaneous)

11. Homocysteine Methyltransferase (HCYSMT2), EC 2.1.1.10
   L-homocysteine zwitterion + S-methyl-L-methionine -> hydron + 2 L-methionine  (cytosol)
   Genes: GAP

12. methionine adenosyltransferase (METAT), EC 2.5.1.6
   ATP(4-) + H2O + L-methionine -> (S)-S-adenosyl-L-methionine + phosphate + diphosphate(3-)  (cytosol)
   Genes: GHDKKOLI_03177

13. methionine oxidation (spontaneous) (METOX1s)
   hydrogen peroxide + L-methionine -> H2O + L-methionine (S)-S-oxide  (cytosol)
   Genes: none (spontaneous)

14. methionine oxidation 2 (spontaneous) (METOX2s)
   hydrogen peroxide + L-methionine -> H2O + L-methionine (R)-S-oxide  (cytosol)
   Genes: none (spontaneous)

Genes: GHDKKOLI_04357, GHDKKOLI_02903, GHDKKOLI_03177, GHDKKOLI_00156, GHDKKOLI_03317, GHDKKOLI_01854, GHDKKOLI_04284, GHDKKOLI_00283, GHDKKOLI_01706, GAP